# Lipoic acid metabolism - Clostridium botulinum F 230613
KEGG pathway cbm00785
Organism: Clostridium botulinum F 230613 (Prokaryotes > Bacteria > Clostridia > Clostridium)
Projected from a reference pathway through KEGG orthologs, so not all of it need apply to this organism.
Class: Metabolism > Metabolism of cofactors and vitamins

[Glycine cleavage system (module M00621, complete in this genome)]
1. Glycine + Lipoylprotein <=> [Protein]-S8-aminomethyldihydrolipoyllysine + CO2 (R03425, EC 1.4.4.2). Catalysed by glycine cleavage system P protein (glycine dehydrogenase) subunit 1: gcvPA (CBF_0734); glycine cleavage system P protein (glycine dehydrogenase) subunit 2: CBF_0735.
2. [Protein]-S8-aminomethyldihydrolipoyllysine + Tetrahydrofolate <=> Dihydrolipoylprotein + 5,10-Methylenetetrahydrofolate + Ammonia (R04125, EC 2.1.2.10). Catalysed by glycine cleavage system T protein (aminomethyltransferase): CBF_0732.
3. Dihydrolipoylprotein <=> Lipoylprotein. Dihydrolipoylprotein + NAD+ <=> Lipoylprotein + NADH + H+ (R03815, EC 1.8.1.4). Catalysed by dihydrolipoyl dehydrogenase: lpdA (CBF_0736), acoL (CBF_1693).
4. From the substrate of step 2: Glycine + Tetrahydrofolate => Ammonia + 5,10-Methylenetetrahydrofolate. Glycine + Tetrahydrofolate + NAD+ <=> 5,10-Methylenetetrahydrofolate + Ammonia + CO2 + NADH + H+ (R01221, EC 1.4.1.27). Catalysed by glycine cleavage system P protein (glycine dehydrogenase) subunit 1: gcvPA; glycine cleavage system P protein (glycine dehydrogenase) subunit 2: CBF_0735; dihydrolipoyl dehydrogenase: lpdA, acoL; glycine cleavage system T protein (aminomethyltransferase): CBF_0732; glycine cleavage system H protein: gcvH (CBF_0733).

[Further reactions]
* [Dihydrolipoyllysine-residue acetyltransferase] S-acetyldihydrolipoyllysine => Acetyl-CoA + Enzyme N6-(dihydrolipoyl)lysine. Acetyl-CoA + Enzyme N6-(dihydrolipoyl)lysine <=> CoA + [Dihydrolipoyllysine-residue acetyltransferase] S-acetyldihydrolipoyllysine (R02569, EC 2.3.1.12). Catalysed by pyruvate dehydrogenase E2 component (dihydrolipoyllysine-residue acetyltransferase): acoC (CBF_1692).
* Enzyme N6-(dihydrolipoyl)lysine <=> Enzyme N6-(lipoyl)lysine. Enzyme N6-(dihydrolipoyl)lysine + NAD+ <=> Enzyme N6-(lipoyl)lysine + NADH + H+ (R07618, EC 1.8.1.4). Catalysed by dihydrolipoyl dehydrogenase: lpdA, acoL.

[Other genes on the map]
* CBF_0737: putative lipoate-protein ligase
* CBF_1694: putative lipoate-protein ligase

[Modules complete in this genome]
* Glycine cleavage system (M00621)
* Pyruvate oxidation, pyruvate => acetyl-CoA (M00307)
